I49 (AGStecher/OMM12-Resource): oleate biosynthesis IV (anaerobic)
Organism: Limosilactobacillus reuteri
33 reactions and 2 genes.

1. Butyryl-[acyl-carrier protein]:malonyl-CoA C-acyltransferase(decarboxylating, oxoacyl- and enoyl-reducing), EC 1.3.1.9
   H+ + NADH + But-2-enoyl-[acyl-carrier protein] => NAD + Butyryl-ACP  (cytosol)
   Genes: QQR14703_1 or QQR14803_1

2. butyryl-[acyl-carrier protein]:malonyl-[acyl-carrier-protein] C-acyltransferase (decarboxylating), EC 2.3.1.86
   H+ + Butyryl-ACP + Malonyl-acyl-carrierprotein- => CO2 + 3-Oxohexanoyl-[acp] + ACP  (cytosol)
   Genes: QQR14803_1

3. (3R)-3-Hydroxyhexanoyl-[acyl-carrier-protein]:NADP+ oxidoreductase, EC 2.3.1.86
   NADP + D-3-Hydroxyhexanoyl-[acp] <=> H+ + NADPH + 3-Oxohexanoyl-[acp]  (cytosol)
   Genes: QQR14803_1

4. Dodecanoyl-[acyl-carrier protein]:malonyl-CoA C-acyltransferase(decarboxylating, oxoacyl- and enoyl-reducing), EC 1.3.1.9
   H+ + NADH + (2E)-Dodecenoyl-[acp] => NAD + Dodecanoyl-ACP  (cytosol)
   Genes: QQR14703_1 or QQR14803_1

5. dodecanoyl-[acyl-carrier-protein]:malonyl-[acyl-carrier-protein] C-acyltransferase (decarboxylating), EC 2.3.1.86
   H+ + Dodecanoyl-ACP + Malonyl-acyl-carrierprotein- => CO2 + 3-oxotetradecanoyl-acp + ACP  (cytosol)
   Genes: QQR14803_1

6. (3R)-3-Hydroxytetradecanoyl-[acyl-carrier-protein]:NADP+ oxidoreductase, EC 2.3.1.86
   NADP + HMA <=> H+ + NADPH + 3-oxotetradecanoyl-acp  (cytosol)
   Genes: QQR14803_1

7. (3R)-3-Hydroxybutanoyl-[acyl-carrier-protein] hydro-lyase, EC 2.3.1.86
   D-3-Hydroxyhexanoyl-[acp] <=> H2O + (2E)-Hexenoyl-[acp]  (cytosol)
   Genes: QQR14803_1

8. Hexanoyl-[acyl-carrier protein]:malonyl-CoA C-acyltransferase(decarboxylating, oxoacyl- and enoyl-reducing), EC 1.3.1.9
   H+ + NADH + (2E)-Hexenoyl-[acp] => NAD + Hexanoyl-ACP  (cytosol)
   Genes: QQR14703_1 or QQR14803_1

9. hexanoyl-[acyl-carrier protein]:malonyl-[acyl-carrier-protein] C-acyltransferase (decarboxylating), EC 2.3.1.86
   H+ + Hexanoyl-ACP + Malonyl-acyl-carrierprotein- => CO2 + 3-oxooctanoyl-acp + ACP  (cytosol)
   Genes: QQR14803_1

10. (3R)-3-Hydroxyoctanoyl-[acyl-carrier-protein]:NADP+ oxidoreductase, EC 2.3.1.86
   NADP + (R)-3-Hydroxyoctanoyl-[acyl-carrier protein] <=> H+ + NADPH + 3-oxooctanoyl-acp  (cytosol)
   Genes: QQR14803_1

11. (3R)-3-Hydroxypalmitoyl-[acyl-carrier-protein] hydro-lyase, EC 2.3.1.86
   R-3-hydroxypalmitoyl-acyl-carrierprotein- <=> H2O + (2E)-Hexadecenoyl-[acp]  (cytosol)
   Genes: QQR14803_1

12. Hexadecanoyl-[acyl-carrier protein]:malonyl-CoA C-acyltransferase(decarboxylating, oxoacyl- and enoyl-reducing), EC 1.3.1.9
   H+ + NADH + (2E)-Hexadecenoyl-[acp] => NAD + hexadecanoyl-acp  (cytosol)
   Genes: QQR14703_1 or QQR14803_1

13. trans hexadecenoyl-[acp] reductase, EC 1.3.1.9
   H+ + NADH + (2E)-Hexadecenoyl-[acp] => NAD + Palmitoyl-ACP  (cytosol)
   Genes: QQR14703_1

14. (3R)-3-Hydroxybutanoyl-[acyl-carrier-protein] hydro-lyase, EC 2.3.1.86
   (R)-3-Hydroxyoctanoyl-[acyl-carrier protein] => H2O + (2E)-Octenoyl-[acp]  (cytosol)
   Genes: QQR14803_1

15. Octanoyl-[acyl-carrier protein]:malonyl-CoA C-acyltransferase(decarboxylating, oxoacyl- and enoyl-reducing), EC 1.3.1.9
   H+ + NADH + (2E)-Octenoyl-[acp] => NAD + Octanoyl-ACP  (cytosol)
   Genes: QQR14703_1 or QQR14803_1

16. Octanoyl-[acyl-carrier protein]:malonyl-[acyl-carrier-protein] C-acyltransferase (decarboxylating), EC 2.3.1.86
   H+ + Octanoyl-ACP + Malonyl-acyl-carrierprotein- => CO2 + 3-oxodecanoyl-acp + ACP  (cytosol)
   Genes: QQR14803_1

17. (3R)-3-Hydroxydecanoyl-[acyl-carrier-protein]:NADP+ oxidoreductase, EC 2.3.1.86
   H+ + NADPH + 3-oxodecanoyl-acp => NADP + (R)-3-Hydroxydecanoyl-[acyl-carrier protein]  (cytosol)
   Genes: QQR14803_1

18. (3R)-3-Hydroxybutanoyl-[acyl-carrier-protein] hydro-lyase, EC 2.3.1.86
   (R)-3-Hydroxydecanoyl-[acyl-carrier protein] <=> H2O + (2E)-Decenoyl-[acp]  (cytosol)
   Genes: QQR14803_1

19. Decanoyl-[acyl-carrier protein]:malonyl-CoA C-acyltransferase(decarboxylating, oxoacyl- and enoyl-reducing), EC 1.3.1.9
   H+ + NADH + (2E)-Decenoyl-[acp] => NAD + Decanoyl-ACP  (cytosol)
   Genes: QQR14703_1 or QQR14803_1

20. Decanoyl-[acyl-carrier protein]:malonyl-[acyl-carrier-protein] C-acyltransferase (decarboxylating), EC 2.3.1.86
   H+ + Decanoyl-ACP + Malonyl-acyl-carrierprotein- => CO2 + 3-oxododecanoyl-acp + ACP  (cytosol)
   Genes: QQR14803_1

21. (3R)-3-Hydroxydodecanoyl-[acyl-carrier-protein]:NADP+ oxidoreductase, EC 2.3.1.86
   NADP + D-3-Hydroxydodecanoyl-[acp] <=> H+ + NADPH + 3-oxododecanoyl-acp  (cytosol)
   Genes: QQR14803_1

22. (3R)-3-Hydroxypalmitoyl-[acyl-carrier-protein] hydro-lyase, EC 2.3.1.86
   HMA <=> H2O + (2E)-Tetradecenoyl-[acp]  (cytosol)
   Genes: QQR14803_1

23. Tetradecanoyl-[acyl-carrier protein]:malonyl-CoA C-acyltransferase(decarboxylating, oxoacyl- and enoyl-reducing), EC 1.3.1.9
   H+ + NADH + (2E)-Tetradecenoyl-[acp] => NAD + Myristoyl-ACP  (cytosol)
   Genes: QQR14703_1 or QQR14803_1

24. Tetradecanoyl-[acyl-carrier protein]:malonyl-[acyl-carrier-protein] C-acyltransferase (decarboxylating), EC 2.3.1.86
   H+ + Myristoyl-ACP + Malonyl-acyl-carrierprotein- => CO2 + 3-oxohexadecanoyl-acp + ACP  (cytosol)
   Genes: QQR14803_1

25. (3R)-3-Hydroxypalmitoyl-[acyl-carrier-protein]:NADP+ oxidoreductase, EC 2.3.1.86
   NADP + R-3-hydroxypalmitoyl-acyl-carrierprotein- <=> H+ + NADPH + 3-oxohexadecanoyl-acp  (cytosol)
   Genes: QQR14803_1

26. (3R)-3-Hydroxybutanoyl-[acyl-carrier protein]:NADP+ oxidoreductase, EC 2.3.1.86
   NADP + (R)-3-Hydroxybutanoyl-[acyl-carrier protein] <=> H+ + NADPH + Acetoacetyl-ACP  (cytosol)
   Genes: QQR14803_1

27. Acyl-[acyl-carrier-protein]:malonyl-[acyl-carrier-protein] C-acyltransferase (decarboxylating), EC 2.3.1.86
   H+ + Malonyl-acyl-carrierprotein- + Acetyl-ACP => CO2 + Acetoacetyl-ACP + ACP  (cytosol)
   Genes: QQR14803_1

28. acyl-[acyl-carrier-protein]:NAD+ oxidoreductase, EC 1.3.1.9
   H+ + NADH + trans-2,3-Dehydroacyl-[acyl-carrier protein] => NAD + Acyl-[acyl-carrier protein]  (cytosol)
   Genes: QQR14703_1

29. rxn07579, EC 1.3.1.9
   H+ + NADH + (2E)-Octadecenoyl-[acp] => NAD + Stearoyl-[acyl-carrier protein]  (cytosol)
   Genes: QQR14703_1

30. enoyl-[acyl-carrier-protein] reductase (NADH) (n-C12:1), EC 1.3.1.9
   H+ + NADH + trans-3-cis-5-dodecenoyl-[acyl-carrier protein] <=> NAD + cis-dodec-5-enoyl-[acyl-carrier protein]  (cytosol)
   Genes: QQR14703_1

31. enoyl-[acyl-carrier-protein] reductase (NADH) (n-C14:1), EC 1.3.1.9
   H+ + NADH + trans-3-cis-7-myristoleoyl-[acyl-carrier protein] <=> NAD + Tetradecenoyl-ACP  (cytosol)
   Genes: QQR14703_1

32. enoyl-[acyl-carrier-protein] reductase (NADH) (n-C16:1), EC 1.3.1.9
   H+ + NADH + trans-3-cis-9-palmitoleoyl-[acyl-carrier protein] <=> NAD + Hexadecenoyl-ACP  (cytosol)
   Genes: QQR14703_1

33. enoyl-[acyl-carrier-protein] reductase (NADH) (n-C18:1), EC 1.3.1.9
   H+ + NADH + trans-3-cis-11-vacceoyl-[acyl-carrier protein] <=> NAD + Octadecenoyl-ACP  (cytosol)
   Genes: QQR14703_1

Genes: QQR14703_1, QQR14803_1